Taurine and hypotaurine metabolism in Bacteroides thetaiotaomicron
Subsystem of Bacteroides_thetaiotaomicron_VPI-5482_SEED_model (Waschina/gapseqEval), a genome-scale metabolic model of Bacteroides thetaiotaomicron. It holds 3 reactions and 3 genes.
The model file names no subsystems; reactions are grouped by the subsystem or pathway that their identifiers have in BiGG, VMH, KEGG or MetaCyc, so a group may be only a fragment of its pathway.

reaction | equation | compartment | EC | gene rule | PMID
ATP:acetate phosphotransferase | ATP + Acetate <-> ADP + Acetylphosphate | cytosol_0 | 2.7.2.1, 2.7.2.15 | fig|226186.12.peg.3753 | -
acetyl CoA phosphate acetyltransferase | Phosphate + Acetyl-CoA <-> CoA + Acetylphosphate | cytosol_0 | 2.3.1.8 | fig|226186.12.peg.3752 | -
L-arginine:taurine amidinotransferase | L-Arginine + Taurine <-> Ornithine + Taurocyamine | cytosol_0 | 2.1.4.1 | fig|226186.12.peg.1699 | -